Organism: Homo sapiens
Category: Metabolic

## Summary
A triglyceride (TG, triacylglycerol, TAG, or triacylglyceride) is an ester derived from glycerol and three fatty acids. Triglycerides are the main constituents of body fat in humans and other animals, as well as vegetable fat. They are also present in the blood to enable the bidirectional transference of adipose fat and blood glucose from the liver, and are a major component of human skin oils. (Wikipedia) De novo biosynthesis of triglycerides is also known as the phosphatidic acid pathway, and it is mainly associated with the liver and adipose tissue. All membrane-localized enzymes are coloured dark green in the image. First, dihydroxyacetone phosphate (or glycerone phosphate) from glycolysis is used by the cytosolic enzyme glycerol-3-phosphate dehydrogenase [NAD(+)] to synthesize sn-glycerol 3-phosphate. Second, the mitochondrial outer membrane enzyme glycerol-3-phosphate acyltransferase esterifies an acyl-group to the sn-1 position of sn-glycerol 3-phosphate to form 1-acyl-sn-glycerol 3-phosphate (lysophosphatidic acid or LPA). The next three steps are localized to the endoplasmic reticulum membrane. The enzyme 1-acyl-sn-glycerol-3-phosphate acyltransferase converts LPA into phosphatidic acid (1,2-diacyl-sn-glycerol 3-phosphate) by esterifying an acyl-group to the sn-2 position of the glycerol backbone. Next, magnesium-dependent phosphatidate phosphatase catalyzes the conversion of phosphatidic acid into diacylglycerol. Last, the enzyme diacylglycerol O-acyltransferase synthesizes triacylglycerol from diacylglycerol and a fatty acyl-CoA.

## Proteins
Glycerol-3-phosphate acyltransferase 1, mitochondrial (GPAM, Q9HCL2); Glycerol-3-phosphate dehydrogenase [NAD(+)], cytoplasmic (GPD1, P21695); 1-acyl-sn-glycerol-3-phosphate acyltransferase alpha (AGPAT1, Q99943); Diacylglycerol O-acyltransferase 1 (DGAT1, O75907); Phosphatidate phosphatase LPIN1 (LPIN1, Q14693)

## Metabolites
Coenzyme A; DG(i-20:0/i-17:0/0:0); Dihydroxyacetone phosphate; Glycerol 3-phosphate; Hydrogen Ion; Isoeicosanoyl-CoA; Isoheptadecanoyl-CoA; Isotetracosanoyl-CoA; LPA(i-20:0/0:0); NAD; NADH; PA(i-20:0/i-17:0); Phosphate; TG(i-20:0/i-17:0/i-24:0); Water

## Steps
1. NADH + Dihydroxyacetone phosphate + Hydrogen Ion => NAD + Glycerol 3-phosphate; catalyst: Glycerol-3-phosphate dehydrogenase [NAD(+)], cytoplasmic (GPD1)
2. Isoeicosanoyl-CoA + Glycerol 3-phosphate => Coenzyme A + LPA(i-20:0/0:0); catalyst: Glycerol-3-phosphate acyltransferase 1, mitochondrial (GPAM)
3. LPA(i-20:0/0:0) + Isoheptadecanoyl-CoA => Coenzyme A + PA(i-20:0/i-17:0); catalyst: 1-acyl-sn-glycerol-3-phosphate acyltransferase alpha (AGPAT1)
4. Water + PA(i-20:0/i-17:0) => DG(i-20:0/i-17:0/0:0) + Phosphate; catalyst: Phosphatidate phosphatase LPIN1 (LPIN1)
5. Isotetracosanoyl-CoA + DG(i-20:0/i-17:0/0:0) => Coenzyme A + TG(i-20:0/i-17:0/i-24:0); catalyst: Diacylglycerol O-acyltransferase 1 (DGAT1)

## Linked pathways
Glycolysis via Dihydroxyacetone phosphate

## References
PMID 18238778, PMID 21873652, PMID 16214399, PMID 8944226, PMID 24549054, PMID 7772607, PMID 14702039, PMID 17974005

Pathway: De Novo Triacylglycerol Biosynthesis TG(i-20:0/i-17:0/i-24:0) (SMP0040532, PW041436)